allOutput (diCenzo-GC/S_meliloti_pSymA_swapping): Pentose and glucuronate interconversions
Organism: an organism or community that the file does not name
16 reactions and 23 genes.
The model file names no subsystems; reactions are grouped by the subsystem or pathway that their identifiers have in BiGG, VMH, KEGG or MetaCyc, so a group may be only a fragment of its pathway.

- ATP + L-Ribulose ⇌ ADP + L-ribulose-5-phosphate in the cytosol. ATP:L-ribulose 5-phosphotransferase (EC 2.7.1.16), encoded by Annotated_BL225C.CDS.12257.
- NAD + D-Lyxitol ⇌ NADH + H+ + D-Lyxulose in the cytosol. D-arabinitol:NAD 4-oxidoreductase (EC 1.1.1.11), encoded by Annotated_BL225C.CDS.9398.
- Xylose ⇌ D-Lyxulose in the cytosol. D-Xylose ketol-isomerase (EC 5.3.1.5), encoded by Annotated_BL225C.CDS.9856.
- ATP + D-Lyxulose ⇌ ADP + D-Xylulose5-phosphate in the cytosol. ATP:D-xylulose 5-phosphotransferase (EC 2.7.1.17), encoded by Annotated_BL225C.CDS.9857 or Annotated_BL225C.CDS.9521.
- NAD + Xylitol ⇌ NADH + H+ + D-Lyxulose in the cytosol. Xylitol:NAD+ 2-oxidoreductase (D-xylulose-forming) (EC 1.1.1.9), encoded by Annotated_BL225C.CDS.9485.
- NADP + H2O + 2,5-Dioxopentanoate → NADPH + 2 H+ + 2-Oxoglutarate in the cytosol. 2,5-dioxopentanoate:NADP+ 5-oxidoreductase (EC 1.2.1.26, 1.2.1.3), encoded by Annotated_BL225C.CDS.13119 or Annotated_BL225C.CDS.12216.
- UTP + Glucose-1-phosphate ⇌ PPi + UDP-glucose in the cytosol. UTP:alpha-D-glucose-1-phosphate uridylyltransferase (EC 2.7.7.9), encoded by Annotated_BL225C.CDS.9771 or Annotated_BL225C.CDS.12315.
- 2 NAD + H2O + UDP-glucose ⇌ 2 NADH + 3 H+ + UDPglucuronate in the cytosol. UDPglucose:NAD+ oxidoreductase (EC 1.1.1.22), encoded by Annotated_BL225C.CDS.12748 or Annotated_BL225C.CDS.12630 or Annotated_BL225C.CDS.7847.
- Glucuronate ⇌ D-Fructuronate in the cytosol. D-Glucuronate ketol-isomerase (EC 5.3.1.12), encoded by Annotated_BL225C.CDS.12465.
- NAD + D-Mannonate ⇌ NADH + H+ + D-Fructuronate in the cytosol. D-Mannonate:NAD+ 5-oxidoreductase (EC 1.1.1.57), encoded by Annotated_BL225C.CDS.13493.
- ATP + D-Ribulose ⇌ ADP + D-Ribulose5-phosphate in the cytosol. ATP:D-ribulose 5-phosphotransferase (EC 2.7.1.16, 2.7.1.47), encoded by Annotated_BL225C.CDS.9395 or Annotated_BL225C.CDS.12257 or Annotated_BL225C.CDS.9186.
- D-Altronate → H2O + 2-keto-3-deoxygluconate in the cytosol. D-Altronate hydro-lyase (EC 4.2.1.7), encoded by Annotated_BL225C.CDS.10259.
- ATP + L-Lyxulose ⇌ ADP + L-Xylulose 1-phosphate in the cytosol. ATP:L-rhamnulose 1-phosphotransferase (EC 2.7.1.5), encoded by Annotated_BL225C.CDS.12909.
- D-Galacturonate ⇌ D-Tagaturonate in the cytosol. D-Galacturonate ketol-isomerase (EC 5.3.1.12), encoded by Annotated_BL225C.CDS.12465.
- D-Xylonate → H2O + 2-Dehydro-3-deoxy-D-xylonate in the cytosol. D-Xylonate hydro-lyase (EC 4.2.1.82), encoded by Annotated_BL225C.CDS.11065.
- D-Mannonate → H2O + 2-keto-3-deoxygluconate in the cytosol. D-mannonate hydro-lyase (EC 4.2.1.8), encoded by Annotated_BL225C.CDS.12945 or (Annotated_BL225C.CDS.11420 or Annotated_BL225C.CDS.10806).

Genes: Annotated_BL225C.CDS.12748, Annotated_BL225C.CDS.12630, Annotated_BL225C.CDS.7847, Annotated_BL225C.CDS.12257, Annotated_BL225C.CDS.9398, Annotated_BL225C.CDS.13119, Annotated_BL225C.CDS.12216, Annotated_BL225C.CDS.9771, Annotated_BL225C.CDS.12315, Annotated_BL225C.CDS.9856, Annotated_BL225C.CDS.12465, Annotated_BL225C.CDS.9395, Annotated_BL225C.CDS.9186, Annotated_BL225C.CDS.10259, Annotated_BL225C.CDS.9857, Annotated_BL225C.CDS.9521, Annotated_BL225C.CDS.9485, Annotated_BL225C.CDS.12909, Annotated_BL225C.CDS.11065, Annotated_BL225C.CDS.13493, Annotated_BL225C.CDS.12945, Annotated_BL225C.CDS.11420, Annotated_BL225C.CDS.10806